BiGGr 562_61705: Purine metabolism
Organism: Escherichia coli (genome 562.61705)
3 reactions and 2 genes.
The model file names no subsystems; reactions are grouped by the subsystem or pathway that their identifiers have in BiGG, VMH, KEGG or MetaCyc, so a group may be only a fragment of its pathway.

1. guanylate cyclase, EC 4.6.1.1, 4.6.1.2
   GTP(4-) => 3',5'-cyclic GMP(1-) + diphosphate(3-)  (cytosol)
   Rhea 13665

2. guanosine-5'-triphosphate,3'-diphosphate diphosphatase, EC 3.6.1.11, 3.6.1.40
   guanosine 3'-diphosphate 5'-triphosphate(7-) + water => hydron + hydrogenphosphate + guanosine 3',5'-bis(diphosphate)(6-)  (cytosol)
   Genes: FDFLGJJA_04645
   Rhea 13073

3. guanine deaminase, EC 3.5.4.3
   guanine + water + hydron => ammonium + 7H-xanthine  (cytosol)
   Genes: FDFLGJJA_03668